Pathway: Biosynthesis of secondary metabolites - Quercus suber (cork oak) (part 3 of 6)
KEGG pathway qsu01110
Organism: Quercus suber (cork oak) (Eukaryotes > Plants > Eudicots > Beech family)
Genes are placed on KEGG's reference pathway by orthology. The organism may not use every step.

## Flavonoid biosynthesis, naringenin => pelargonidin (module M00138, complete in this genome)
2) Dihydrokaempferol <=> cis-3,4-Leucopelargonidin. cis-3,4-Leucopelargonidin + NADP+ <=> Dihydrokaempferol + NADPH + H+ (R03123, EC 1.1.1.219). Catalysed by bifunctional dihydroflavonol 4-reductase/flavanone 4-reductase: 111984642, 111984643.
3) cis-3,4-Leucopelargonidin <=> Pelargonidin. cis-3,4-Leucopelargonidin + 2-Oxoglutarate + Oxygen <=> Pelargonidin + Succinate + CO2 + 2 H2O (R04276, EC 1.14.20.4). Catalysed by anthocyanidin synthase: 111989281.

## Cysteine biosynthesis, serine => cysteine (module M00021, complete in this genome)
1) L-Serine <=> O-Acetyl-L-serine. L-Serine + Acetyl-CoA <=> O-Acetyl-L-serine + CoA (R00586, EC 2.3.1.30). Catalysed by serine O-acetyltransferase: 111986208, 111995579, 112018339, 112040636.
2) O-Acetyl-L-serine + Hydrogen sulfide <=> L-Cysteine. O-Acetyl-L-serine + Hydrogen sulfide <=> L-Cysteine + Acetate (R00897, EC 2.5.1.47). Catalysed by cysteine synthase: 111988981, 111999705, 111999707, 111999709, 111999711, 111999712, 112012187, 112017827, 112024905, 112034341, 112036270; L-3-cyanoalanine synthase/ cysteine synthase: 111999906, 112022627.

## Flavanone biosynthesis, p-coumaroyl-CoA => liquiritigenin (module M00940, complete in this genome)
1) p-Coumaroyl-CoA <=> Isoliquiritigenin. p-Coumaroyl-CoA + 3 Malonyl-CoA + NADPH + H+ <=> Isoliquiritigenin + 4 CoA + 3 CO2 + NADP+ + H2O (R06568, EC 2.3.1.170). Catalysed by chalcone synthase: 111992239, 111996007, 112000526, 112012479, 112012481, 112025740, 112027584; chalcone reductase: 112027554.
2) Isoliquiritigenin <=> Liquiritigenin (R06556, EC 5.5.1.6). Catalysed by chalcone isomerase: 112015807, 112019464.

## Plastoquinone biosynthesis, homogentisate + solanesyl-PP => plastoquinol (module M00933, complete in this genome)
1) Homogentisate + all-trans-Nonaprenyl diphosphate <=> 2-Methyl-6-solanyl-1,4-benzoquinol. Homogentisate + all-trans-Nonaprenyl diphosphate <=> 2-Methyl-6-solanyl-1,4-benzoquinol + Diphosphate + CO2 (R08782, EC 2.5.1.117). Catalysed by homogentisate solanesyltransferase: 111994066.
2) 2-Methyl-6-solanyl-1,4-benzoquinol <=> Plastoquinol-9. S-Adenosyl-L-methionine + 2-Methyl-6-solanyl-1,4-benzoquinol <=> S-Adenosyl-L-homocysteine + Plastoquinol-9 (R10709, EC 2.1.1.295). Catalysed by MPBQ/MSBQ methyltransferase: 111999076, 112034239.

## Photorespiration (module M00532, partly present)
1) D-Ribulose 1,5-bisphosphate <=> 2-Phosphoglycolate + 3-Phospho-D-glycerate. D-Ribulose 1,5-bisphosphate + Oxygen <=> 3-Phospho-D-glycerate + 2-Phosphoglycolate (R03140, EC 4.1.1.39). Catalysed by ribulose-bisphosphate carboxylase small chain: 112025335, 112027225.
2) 2-Phosphoglycolate <=> Glycolate. 2-Phosphoglycolate + H2O <=> Glycolate + Orthophosphate (R01334, EC 3.1.3.18). Catalysed by phosphoglycolate phosphatase: 112007248, 112039519.
3) Glycolate + Oxygen <=> Glyoxylate + Hydrogen peroxide (R00475, EC 1.1.3.15). Catalysed by (S)-2-hydroxy-acid oxidase: 112005387, 112018048, 112019851, 112020837, 112027895, 112027897, 112027899, 112027900, 112032193, 112032195.
4) Hydrogen peroxide <=> Oxygen. 2 Hydrogen peroxide <=> Oxygen + 2 H2O (R00009, EC 1.11.1.6). Catalysed by catalase: 112016589, 112031912, 112031913.
5) From the product of step 3: Glyoxylate + L-Glutamate <=> 2-Oxoglutarate + Glycine. Glycine + 2-Oxoglutarate <=> Glyoxylate + L-Glutamate (R00372, EC 2.6.1.4, 2.6.1.44). Catalysed by alanine-glyoxylate transaminase / (R)-3-amino-2-methylpropionate-pyruvate transaminase: 111990546, 112000437, 112023895; alanine-glyoxylate transaminase / serine-glyoxylate transaminase / serine-pyruvate transaminase: 111997815, 112019627; glutamate--glyoxylate aminotransferase: 112010088.
Alternative to step 5: Glyoxylate => Glycine. L-Alanine + Glyoxylate <=> Pyruvate + Glycine (R00369, EC 2.6.1.44). Catalysed by alanine-glyoxylate transaminase / (R)-3-amino-2-methylpropionate-pyruvate transaminase: 111990546, 112000437, 112023895; alanine-glyoxylate transaminase / serine-glyoxylate transaminase / serine-pyruvate transaminase: 111997815, 112019627; glutamate--glyoxylate aminotransferase: 112010088.
6) Glycine <=> L-Serine. 5,10-Methylenetetrahydrofolate + Glycine + H2O <=> Tetrahydrofolate + L-Serine (R00945, EC 2.1.2.1). Catalysed by glycine hydroxymethyltransferase: 111987008, 111992070, 111997596, 112009067, 112012306, 112023241.
7) L-Serine + Glyoxylate <=> Hydroxypyruvate + Glycine (R00588, EC 2.6.1.45). Catalysed by alanine-glyoxylate transaminase / serine-glyoxylate transaminase / serine-pyruvate transaminase: 111997815, 112019627.
8) Hydroxypyruvate <=> D-Glycerate. D-Glycerate + NAD+ <=> Hydroxypyruvate + NADH + H+ (R01388, EC 1.1.1.29, 1.1.1.81). Catalysed by glycerate dehydrogenase: 111994567; glyoxylate/hydroxypyruvate reductase: 111989319, 111989321, 112000924, 112000946, 112017778, 112021170, 112039785, 112039818, 112039830. Alternatively: D-Glycerate + NADP+ <=> Hydroxypyruvate + NADPH + H+ (R01392, EC 1.1.1.79, 1.1.1.81). Catalysed by glyoxylate/hydroxypyruvate reductase: 111989319, 111989321, 112000924, 112000946, 112017778, 112021170, 112039785, 112039818, 112039830; glyoxylate/succinic semialdehyde reductase: 111995115, 111996469.
9) D-Glycerate <=> 3-Phospho-D-glycerate. ATP + D-Glycerate <=> ADP + 3-Phospho-D-glycerate (R01514, EC 2.7.1.31). Catalysed by D-glycerate 3-kinase: 112027124.
10) From the product of step 7: Glycine <=> Ammonia. Glycine + Tetrahydrofolate + NAD+ <=> 5,10-Methylenetetrahydrofolate + Ammonia + CO2 + NADH + H+ (R01221, EC 1.4.1.27). Catalysed by glycine cleavage system P protein (glycine dehydrogenase): 111986992, 112016896, 112025641; dihydrolipoyl dehydrogenase: 112007313, 112022356, 112024387; glycine cleavage system T protein (aminomethyltransferase): 111997569, 112031672; glycine cleavage system H protein: 112005463, 112023799, 112023818, 112030934, 112031759, 112032030, 112032033.

## Siroheme biosynthesis, glutamyl-tRNA => siroheme (module M00846, partly present)
1) L-Glutamyl-tRNA(Glu) <=> (S)-4-Amino-5-oxopentanoate. Reaction R04109 (111997598, 112025070), as in step 2 of module M00121.
2) (S)-4-Amino-5-oxopentanoate <=> 5-Aminolevulinate. Reaction R02272 (112032596, 112038911), as in step 3 of module M00121.
3) 5-Aminolevulinate <=> Porphobilinogen. Reaction R00036 (111986886, 112019567), as in step 4 of module M00121.
4) Porphobilinogen <=> Hydroxymethylbilane. Reaction R00084 (112029019), as in step 5 of module M00121.
5) Hydroxymethylbilane <=> Uroporphyrinogen III. Reaction R03165 (112031858, 112033135), as in step 6 of module M00121.
6) Uroporphyrinogen III <=> Precorrin 2. 2 S-Adenosyl-L-methionine + Uroporphyrinogen III <=> 2 S-Adenosyl-L-homocysteine + Precorrin 2 (R03194, EC 2.1.1.107). Catalysed by uroporphyrin-III C-methyltransferase: 111988572.
7) Precorrin 2 <=> Sirohydrochlorin. Reaction R03947. No gene is listed for this step.
8) Sirohydrochlorin <=> Siroheme. Siroheme + 2 H+ <=> Fe2+ + Sirohydrochlorin (R02864, EC 4.99.1.4). Catalysed by sirohydrochlorin ferrochelatase: 112014635.

## Ornithine-ammonia cycle (module M00978, partly present)
1) Ammonia <=> L-Glutamine. ATP + L-Glutamate + Ammonia <=> ADP + Orthophosphate + L-Glutamine (R00253, EC 6.3.1.2). Catalysed by glutamine synthetase: 111990755, 112010719, 112019764.
2) L-Glutamine <=> Carbamoyl phosphate. 2 ATP + L-Glutamine + HCO3- + H2O <=> 2 ADP + Orthophosphate + L-Glutamate + Carbamoyl phosphate (R00575, EC 6.3.5.5). Catalysed by carbamoyl-phosphate synthase large subunit: 112024492; carbamoyl-phosphate synthase small subunit: 111995078.
3) Carbamoyl phosphate <=> L-Citrulline. Carbamoyl phosphate + L-Ornithine <=> Orthophosphate + L-Citrulline (R01398, EC 2.1.3.3). Catalysed by ornithine carbamoyltransferase: 112011042.
4) L-Citrulline <=> N-(L-Arginino)succinate. ATP + L-Citrulline + L-Aspartate <=> AMP + Diphosphate + N-(L-Arginino)succinate (R01954, EC 6.3.4.5). Catalysed by argininosuccinate synthase: 112035542.
5) N-(L-Arginino)succinate <=> L-Arginine. N-(L-Arginino)succinate <=> Fumarate + L-Arginine (R01086, EC 4.3.2.1). Catalysed by argininosuccinate lyase: 112013065, 112022135.
6) L-Arginine <=> CO2 + Ammonia. Reaction R13308. No gene is listed for this step.

## Pantothenate biosynthesis, valine/L-aspartate => pantothenate (module M00119, partly present)
1) L-Valine <=> 3-Methyl-2-oxobutanoic acid. Reaction R01214 (111990233, 111990237, 111996702, 111996732, 112016125), as in step 5 of module M00019.
2) 3-Methyl-2-oxobutanoic acid <=> 2-Dehydropantoate. 5,10-Methylenetetrahydrofolate + 3-Methyl-2-oxobutanoic acid + H2O <=> Tetrahydrofolate + 2-Dehydropantoate (R01226, EC 2.1.2.11). Catalysed by 3-methyl-2-oxobutanoate hydroxymethyltransferase: 111983705.
3) 2-Dehydropantoate <=> (R)-Pantoate. Reaction R02472. No gene is listed for this step.
4) New starting compound: L-Aspartate <=> beta-Alanine. L-Aspartate <=> beta-Alanine + CO2 (R00489, EC 4.1.1.15). Catalysed by glutamate decarboxylase: 111988858, 112004421, 112026171, 112026173, 112038575.
5) (R)-Pantoate + beta-Alanine <=> Pantothenate. ATP + (R)-Pantoate + beta-Alanine <=> AMP + Diphosphate + Pantothenate (R02473, EC 6.3.2.1). Catalysed by pantoate--beta-alanine ligase: 111988139.

## Trehalose biosynthesis, D-glucose-1P => trehalose (module M00565, partly present)
1) D-Glucose 1-phosphate <=> ADP-glucose. ATP + D-Glucose 1-phosphate <=> Diphosphate + ADP-glucose (R00948, EC 2.7.7.27). Catalysed by glucose-1-phosphate adenylyltransferase: 112007588, 112022302, 112024059, 112024621, 112041088.
2) ADP-glucose <=> Amylose. ADP-glucose + Amylose <=> ADP + Amylose (R02421, EC 2.4.1.21, 2.4.1.242). Catalysed by starch synthase: 111986618, 111986619, 111999491, 112024317, 112032538, 112034608, 112037112; granule-bound starch synthase: 112005619, 112008531.
3) Amylose <=> Starch (R02110, EC 2.4.1.18). Catalysed by 1,4-alpha-glucan branching enzyme: 112009742, 112012245, 112013021, 112034613.
4) Starch <=> Maltodextrin. Starch + n H2O <=> (n+1) Maltodextrin (R11261, EC 3.2.1.68). Catalysed by isoamylase: 111984545, 111985015, 111998769.
5) Maltodextrin <=> 1-alpha-D-[(1->4)-alpha-D-Glucosyl](n-1)-alpha-D-glucopyranoside. Reaction R01824. No gene is listed for this step.
6) 1-alpha-D-[(1->4)-alpha-D-Glucosyl](n-1)-alpha-D-glucopyranoside <=> alpha,alpha-Trehalose. Reaction R11256. No gene is listed for this step.

## Mugineic acid biosynthesis, methionine => 3-epihydroxymugineic acid (module M00953, partly present)
1) L-Methionine <=> S-Adenosyl-L-methionine. Reaction R00177 (111997747, 112005507, 112020243, 112024641, 112025941, 112032159), as in step 1 of module M00368.
2) S-Adenosyl-L-methionine <=> Nicotianamine. 3 S-Adenosyl-L-methionine <=> 3 5'-Methylthioadenosine + Nicotianamine (R00075, EC 2.5.1.43). Catalysed by nicotianamine synthase: 111986344, 112028738.
3) Nicotianamine <=> 3''-Deamino-3''-oxonicotianamine. Reaction R07277. No gene is listed for this step.
4) 3''-Deamino-3''-oxonicotianamine <=> 2'-Deoxymugineic acid. 2'-Deoxymugineic acid + NAD+ <=> 3''-Deamino-3''-oxonicotianamine + NADH + H+ (R07141, EC 1.1.1.285). Catalysed by 3''-deamino-3''-oxonicotianamine reductase: 112010474, 112030430, 112033836. Alternatively: 2'-Deoxymugineic acid + NADP+ <=> 3''-Deamino-3''-oxonicotianamine + NADPH + H+ (R07142, EC 1.1.1.285). Catalysed by 3''-deamino-3''-oxonicotianamine reductase: 112010474, 112030430, 112033836.
5) 2'-Deoxymugineic acid <=> Mugineic acid. Reaction R07185. No gene is listed for this step.
6) Mugineic acid <=> 3-Epihydroxymugineic acid. Reaction R07186. No gene is listed for this step.
7) From the product of step 4: 2'-Deoxymugineic acid <=> 3-Epihydroxy-2'-deoxymugineic acid. Reaction R07187. No gene is listed for this step.
8) 3-Epihydroxy-2'-deoxymugineic acid <=> 3-Epihydroxymugineic acid. Reaction R12826. No gene is listed for this step.

## Phenylalanine biosynthesis, chorismate => phenylpyruvate => phenylalanine (module M00024, partly present)
1) Chorismate <=> Prephenate. Reaction R01715 (112009090, 112011609, 112011610, 112011611, 112011613, 112011758, 112012281, 112015752, 112024400), as in step 1 of module M00040.
2) Prephenate <=> Phenylpyruvate. Prephenate <=> Phenylpyruvate + H2O + CO2 (R01373, EC 4.2.1.51, 4.2.1.91). Catalysed by arogenate/prephenate dehydratase: 111990973, 112002964, 112016260, 112027438, 112031593, 112039012.
3) Phenylpyruvate <=> L-Phenylalanine. L-Phenylalanine + 2-Oxoglutarate <=> Phenylpyruvate + L-Glutamate (R00694, EC 2.6.1.1, 2.6.1.5, 2.6.1.9). Catalysed by aspartate aminotransferase, chloroplastic: 111996266; tyrosine aminotransferase: 112000093, 112000313, 112001678, 112012602, 112013265, 112013270; histidinol-phosphate aminotransferase: 111984644, 111988574, 111997499; aspartate aminotransferase, cytoplasmic: 112015329; aspartate aminotransferase, mitochondrial: 111990388, 111995857, 112034161; bifunctional aspartate aminotransferase and glutamate/aspartate-prephenate aminotransferase: 111986756, 112024944.

## Further reactions
trans,trans-Farnesyl diphosphate <=> Presqualene diphosphate. 2 trans,trans-Farnesyl diphosphate <=> Diphosphate + Presqualene diphosphate (R00702, EC 2.5.1.21). Catalysed by farnesyl-diphosphate farnesyltransferase: 112001025.
Presqualene diphosphate <=> Squalene. Presqualene diphosphate + NADPH + H+ <=> Diphosphate + Squalene + NADP+ (R02872, EC 2.5.1.21). Catalysed by farnesyl-diphosphate farnesyltransferase: 112001025.
Squalene <=> (S)-2,3-Epoxysqualene. Squalene + Oxygen + [Reduced NADPH---hemoprotein reductase] <=> (S)-2,3-Epoxysqualene + [Oxidized NADPH---hemoprotein reductase] + H2O (R02874, EC 1.14.14.17). Catalysed by squalene monooxygenase: 111985237, 111989595, 111989596, 111990232.
Lanosterol <=> 4,4-Dimethyl-5alpha-cholesta-8,14,24-trien-3beta-ol. Lanosterol + 3 [Reduced NADPH---hemoprotein reductase] + 3 Oxygen <=> 4,4-Dimethyl-5alpha-cholesta-8,14,24-trien-3beta-ol + Formate + 3 [Oxidized NADPH---hemoprotein reductase] + 4 H2O (R05640, EC 1.14.14.154). Catalysed by sterol 14alpha-demethylase: 111985032.
4,4-Dimethyl-5alpha-cholesta-8,14,24-trien-3beta-ol <=> 14-Demethyllanosterol. 14-Demethyllanosterol + NADP+ <=> 4,4-Dimethyl-5alpha-cholesta-8,14,24-trien-3beta-ol + NADPH + H+ (R05639, EC 1.3.1.70). Catalysed by Delta14-sterol reductase: 112039685.
Zymosterol <=> Fecosterol. S-Adenosyl-L-methionine + Zymosterol <=> S-Adenosyl-L-homocysteine + Fecosterol (R04427, EC 2.1.1.41). Catalysed by sterol 24-C-methyltransferase: 112025906, 112027940.
Norsolorinic acid <=> (1'S)-Averantin. (1'S)-Averantin + NADP+ <=> Norsolorinic acid + NADPH + H+ (R10309, EC 1.1.1.349). Catalysed by norsolorinic acid ketoreductase: 111983631, 111989788, 112001206, 112014326.
Vindoline + Catharanthine <=> 3',4'-Anhydrovinblastine (R05858). Catalysed by peroxidase PRX1: 111993027.
(S)-Scoulerine <=> Isocorypalmine. S-Adenosyl-L-methionine + (S)-Scoulerine <=> S-Adenosyl-L-homocysteine + Isocorypalmine (R03835, EC 2.1.1.117). Catalysed by (S)-scoulerine 9-O-methyltransferase: 111993653, 111993655, 112036190.
Isopentenyl phosphate <=> Isopentenyl diphosphate. ATP + Isopentenyl phosphate <=> ADP + Isopentenyl diphosphate (R10093, EC 2.7.4.26). Catalysed by isopentenyl phosphate kinase: 112009069.
(S)-2,3-Epoxysqualene <=> beta-Amyrin (R06469, EC 5.4.99.39). Catalysed by beta-amyrin synthase: 111984348, 111984351, 111984352, 111984353, 111984354, 111988686, 111993359, 111999310, 112000640, 112028926, 112029397, 112029583, 112029584, 112029585, 112032023.
beta-Amyrin <=> Oleanolic acid. beta-Amyrin + 3 Oxygen + 3 [Reduced NADPH---hemoprotein reductase] <=> Oleanolic acid + 3 [Oxidized NADPH---hemoprotein reductase] + 4 H2O (R10924, EC 1.14.14.126). Catalysed by beta-amyrin 28-monooxygenase: 111984350, 111984387, 111984580, 111994391, 111996765, 112003765, 112007351, 112007353, 112009785, 112012433, 112023020, 136061986.
(+)-Pinoresinol <=> Lariciresinol. Lariciresinol + NADP+ <=> (+)-Pinoresinol + NADPH + H+ (R10225, EC 1.23.1.1). Catalysed by pinoresinol/lariciresinol reductase: 112001516, 112001517, 112001518, 112015239, 112023934, 112023936, 136069733, 136069736.
Lariciresinol <=> Secoisolariciresinol. Secoisolariciresinol + NADP+ <=> Lariciresinol + NADPH + H+ (R10226, EC 1.23.1.2). Catalysed by pinoresinol/lariciresinol reductase: 112001516, 112001517, 112001518, 112015239, 112023934, 112023936, 136069733, 136069736.
4-Hydroxybenzoate + all-trans-Polyprenyl diphosphate <=> 4-Hydroxy-3-polyprenylbenzoate. all-trans-Polyprenyl diphosphate + 4-Hydroxybenzoate <=> 4-Hydroxy-3-polyprenylbenzoate + Diphosphate (R05000, EC 2.5.1.39). Catalysed by 4-hydroxybenzoate polyprenyltransferase: 111986174, 111996295, 112010094, 112010103.
2-Methoxy-6-all-trans-polyprenyl-1,4-benzoquinol <=> 5-Methoxy-2-methyl-3-(all-trans-polyprenyl)benzene-1,4-diol. S-Adenosyl-L-methionine + 2-Methoxy-6-all-trans-polyprenyl-1,4-benzoquinol <=> S-Adenosyl-L-homocysteine + 5-Methoxy-2-methyl-3-(all-trans-polyprenyl)benzene-1,4-diol (R09737, EC 2.1.1.201). Catalysed by 2-methoxy-6-polyprenyl-1,4-benzoquinol methylase: 112033166, 112037850.
3,4-Dihydroxy-L-phenylalanine <=> 4,5-seco-Dopa. 3,4-Dihydroxy-L-phenylalanine + Oxygen <=> 4,5-seco-Dopa (R08836, EC 1.13.11.-). Catalysed by 4,5-DOPA dioxygenase extradiol: 112012387.
Indoleglycerol phosphate <=> Indole. Indoleglycerol phosphate <=> Indole + D-Glyceraldehyde 3-phosphate (R02340, EC 4.2.1.20). Catalysed by tryptophan synthase alpha chain: 111998819; tryptophan synthase beta chain: 111998916, 112016269, 112016274, 112026608; tryptophan synthase beta chain: 112017881.
Formononetin <=> 2'-Hydroxyformononetin. Formononetin + [Reduced NADPH---hemoprotein reductase] + Oxygen <=> 2'-Hydroxyformononetin + [Oxidized NADPH---hemoprotein reductase] + H2O (R06560, EC 1.14.14.89, 1.14.14.90). Catalysed by isoflavone/4'-methoxyisoflavone 2'-hydroxylase: 112011650, 112015862, 112015863, 112017242, 112017245, 112017252, 112025873, 112025878, 112025881, 112034277, 112034317, 112034321, 112034346, 112034347, 112034350, 112034362.
Canthaxanthin <=> Phoenicoxanthin. Canthaxanthin + 2 Reduced ferredoxin + H+ + Oxygen <=> Phoenicoxanthin + 2 Oxidized ferredoxin + H2O (R07568, EC 1.14.15.24). Catalysed by beta-carotene 3-hydroxylase: 112011901, 112027157.
Phoenicoxanthin <=> Astaxanthin. Phoenicoxanthin + 2 Reduced ferredoxin + H+ + Oxygen <=> Astaxanthin + 2 Oxidized ferredoxin + H2O (R07572, EC 1.14.15.24). Catalysed by beta-carotene 3-hydroxylase: 112011901, 112027157.
L-Arogenate <=> L-Phenylalanine. L-Arogenate <=> L-Phenylalanine + H2O + CO2 (R00691, EC 4.2.1.51, 4.2.1.91). Catalysed by arogenate/prephenate dehydratase: 111990973, 112002964, 112016260, 112027438, 112031593, 112039012.
L-Glutamate + L-Cysteine => gamma-L-Glutamyl-L-cysteine. ATP + L-Glutamate + L-Cysteine <=> ADP + Orthophosphate + gamma-L-Glutamyl-L-cysteine (R00894, EC 6.3.2.2). Catalysed by glutamate---cysteine ligase: 111985770.
N5-Acetyl-N5-hydroxy-L-ornithine => Ferricrocin. 3 N5-Acetyl-N5-hydroxy-L-ornithine + 2 Glycine + L-Serine <=> Ferricrocin (R13750). Catalysed by ferricrocin synthase: 112019698.
(S)-2,3-Epoxysqualene <=> Lupeol (R06466, EC 5.4.99.41). Catalysed by lupeol synthase: 111991790, 112005544, 112005545.
beta-Sitosterol <=> Stigmasterol. beta-Sitosterol + NADPH + H+ + Oxygen <=> Stigmasterol + NADP+ + 2 H2O (R07489, EC 1.14.19.41). Catalysed by sterol 22-desaturase: 112009839.
24-Methylenecholesterol <=> 24-epi-Campesterol. 24-Methylenecholesterol + NADPH + H+ <=> 24-epi-Campesterol + NADP+ (R11096, EC 1.3.1.-). Catalysed by Delta24-sterol reductase: 111994940.
24-epi-Campesterol <=> Brassicasterol. 24-epi-Campesterol + NADPH + H+ + Oxygen <=> Brassicasterol + NADP+ + 2 H2O (R11097, EC 1.14.19.41). Catalysed by sterol 22-desaturase: 112009839.
Campest-4-en-3-one <=> 5alpha-Campestan-3-one. Campest-4-en-3-one + NADPH + H+ <=> 5alpha-Campestan-3-one + NADP+ (R07429, EC 1.3.1.22). Catalysed by steroid 5-alpha-reductase: 112006848.
Campestanol <=> 6-Deoxocathasterone. Campestanol + Oxygen + [Reduced NADPH---hemoprotein reductase] <=> 6-Deoxocathasterone + [Oxidized NADPH---hemoprotein reductase] + H2O (R07454, EC 1.14.14.178). Catalysed by steroid 22S-hydroxylase: 112006212; steroid 22S-hydroxylase: 111993132, 111999072, 112023948.
6-Deoxocathasterone <=> 6-Deoxoteasterone. 6-Deoxocathasterone + Oxygen <=> 6-Deoxoteasterone + H2O (R07448, EC 1.14.-.-). Catalysed by 3-epi-6-deoxocathasterone 23-monooxygenase: 111995943, 112000874; 3-epi-6-deoxocathasterone 23-monooxygenase: 112003250.
6-Deoxoteasterone <=> 3-Dehydro-6-deoxoteasterone. 6-Deoxoteasterone + [Reduced NADPH---hemoprotein reductase] + Oxygen <=> 3-Dehydro-6-deoxoteasterone + [Oxidized NADPH---hemoprotein reductase] + 2 H2O (R12965, EC 1.14.19.79). Catalysed by 3beta,22alpha-dihydroxysteroid 3-dehydrogenase: 112011086.
6-Oxocampestanol <=> Cathasterone. 6-Oxocampestanol + Oxygen + NADPH <=> Cathasterone + NADP+ + H2O (R07430, EC 1.14.13.-). Catalysed by steroid 22S-hydroxylase: 112006212.
Cathasterone <=> Teasterone. Cathasterone + Oxygen + Reduced acceptor <=> Teasterone + H2O + Acceptor (R07431, EC 1.14.-.-). Catalysed by 3-epi-6-deoxocathasterone 23-monooxygenase: 111995943, 112000874; 3-epi-6-deoxocathasterone 23-monooxygenase: 112003250.
Typhasterol <=> Castasterone. Typhasterol + NADPH + H+ + Oxygen <=> Castasterone + NADP+ + H2O (R07470, EC 1.14.-.-). Catalysed by typhasterol/6-deoxotyphasterol 2alpha-hydroxylase: 112001676.
trans,trans-Farnesyl diphosphate <=> ditrans,polycis-Polyprenyl diphosphate. trans,trans-Farnesyl diphosphate + n Isopentenyl diphosphate <=> ditrans,polycis-Polyprenyl diphosphate + n Diphosphate (R05556, EC 2.5.1.87). Catalysed by ditrans,polycis-polyprenyl diphosphate synthase: 112004803, 112006140, 112006334, 112006360, 112016130, 112018100, 112019941, 112031088, 112035037.
trans,trans-Farnesyl diphosphate <=> alpha-Farnesene. trans,trans-Farnesyl diphosphate <=> alpha-Farnesene + Diphosphate (R08696, EC 4.2.3.46). Catalysed by alpha-farnesene synthase: 111988842, 111988854, 111988873, 111989179, 111989188.
trans,trans-Farnesyl diphosphate <=> S-Farnesyl protein. trans,trans-Farnesyl diphosphate + Protein-cysteine <=> S-Farnesyl protein + Diphosphate (R09844, EC 2.5.1.58). Catalysed by protein farnesyltransferase subunit beta: 112033754; protein farnesyltransferase/geranylgeranyltransferase type-1 subunit alpha: 111996298.
S-Farnesyl protein <=> Protein C-terminal S-farnesyl-L-cysteine. S-Farnesyl protein + H2O <=> Protein C-terminal S-farnesyl-L-cysteine + Peptide (R09845, EC 3.4.24.84). Catalysed by STE24 endopeptidase: 111986727, 112002247, 112037952; intramembrane prenyl-peptidase: 112001793, 112016489.
Protein C-terminal S-farnesyl-L-cysteine <=> Protein C-terminal S-farnesyl-L-cysteine methyl ester. S-Adenosyl-L-methionine + Protein C-terminal S-farnesyl-L-cysteine <=> S-Adenosyl-L-homocysteine + Protein C-terminal S-farnesyl-L-cysteine methyl ester (R04496, EC 2.1.1.100). Catalysed by protein-S-isoprenylcysteine O-methyltransferase: 111999647, 112034059.
Farnesylcysteine <=> 2-trans,6-trans-Farnesal. Farnesylcysteine + Oxygen + H2O <=> 2-trans,6-trans-Farnesal + L-Cysteine + Hydrogen peroxide (R09562, EC 1.8.3.5, 1.8.3.6). Catalysed by prenylcysteine oxidase / farnesylcysteine lyase: 112028612, 112029314, 112029316.
Protein C-terminal S-farnesyl-L-cysteine <=> Protein C-terminal S-farnesyl-L-cysteine methyl ester. Protein C-terminal S-farnesyl-L-cysteine + Methanol <=> Protein C-terminal S-farnesyl-L-cysteine methyl ester + H2O (R09846, EC 3.1.1.-). Catalysed by prenylcysteine alpha-carboxyl methylesterase: 112024074, 112035826.
Lanosterol <=> 4,4-Dimethyl-5alpha-cholesta-8,14,24-trien-3beta-ol. Lanosterol + 6 Reduced ferredoxin + 6 H+ + 3 Oxygen <=> 4,4-Dimethyl-5alpha-cholesta-8,14,24-trien-3beta-ol + Formate + 6 Oxidized ferredoxin + 4 H2O (R12323, EC 1.14.15.36). Catalysed by sterol 14alpha-demethylase: 111985032.
Zymosterol <=> 5alpha-Cholest-8-en-3beta-ol. Zymosterol + NADPH + H+ <=> 5alpha-Cholest-8-en-3beta-ol + NADP+ (R07498, EC 1.3.1.72). Catalysed by Delta24-sterol reductase: 111994940.
Acyl-carrier protein + Malonyl-CoA <=> Malonyl-[acyl-carrier protein]. Malonyl-CoA + Acyl-carrier protein <=> CoA + Malonyl-[acyl-carrier protein] (R01626, EC 2.3.1.39). Catalysed by [acyl-carrier-protein] S-malonyltransferase: 112000442, 112023317.
Acetyl-CoA + Oxaloacetate <=> Citrate. ATP + Citrate + CoA <=> ADP + Orthophosphate + Acetyl-CoA + Oxaloacetate (R00352, EC 2.3.3.8). Catalysed by ATP citrate (pro-S)-lyase: 111988996, 112028718, 112028923, 112033998, 112041210, 112041211.
Acetyl-CoA <=> Malonyl-CoA. ATP + Acetyl-CoA + HCO3- <=> ADP + Orthophosphate + Malonyl-CoA (R00742, EC 6.4.1.2). Catalysed by acetyl-CoA carboxylase, biotin carboxylase subunit: 111996125, 111999976, 112008823; acetyl-CoA carboxylase carboxyl transferase subunit alpha: 111994800, 112015021, 112018480; acetyl-CoA carboxylase biotin carboxyl carrier protein: 112027359, 112034120; acetyl-CoA carboxylase / biotin carboxylase 1: 111990252, 112038061.
Acetaldehyde <=> Acetate. Acetaldehyde + NAD+ + H2O <=> Acetate + NADH + H+ (R00710, EC 1.2.1.3). Catalysed by aldehyde dehydrogenase (NAD+): 111992689, 112001970, 112010329, 112010330, 112010331, 112010332, 112015198, 112015204, 112015217, 112019927, 112020173, 112029378, 112035691, 112039267; aldehyde dehydrogenase family 7 member A1: 111996661.
Acetate <=> Acetyl-CoA. ATP + Acetate + CoA <=> AMP + Diphosphate + Acetyl-CoA (R00235, EC 6.2.1.1). Catalysed by acetyl-CoA synthetase: 112027345; acetate/butyrate---CoA ligase: 112007287.
Propanoyl-CoA + Acetyl-CoA <=> 2-Methylacetoacetyl-CoA. Propanoyl-CoA + Acetyl-CoA <=> CoA + 2-Methylacetoacetyl-CoA (R00927, EC 2.3.1.16). Catalysed by acetyl-CoA acyltransferase 1: 112019568, 112025734, 112034395.
cis-beta-D-Glucosyl-2-hydroxycinnamate <=> cis-2-Hydroxycinnamate. cis-beta-D-Glucosyl-2-hydroxycinnamate + H2O <=> cis-2-Hydroxycinnamate + D-Glucose (R04998, EC 3.2.1.21). Catalysed by beta-glucosidase: 111988203, 111988802, 111990919, 111994633, 111994635, 111994637, 111994641, 111996802, 111996803, 111997528, 111997531, 112000082, 112002103, 112002104, 112005967, 112006422, 112010082, 112010098, 112011068, 112021752, 112025351, 112025375, 112025524, 112025582, 112035860, 112035868, 136063733, 136066432; beta-glucosidase: 111996302, 111996303, 111996304, 111996306, 111998403, 111998404, 112003309, 112003321, 112003323, 112003897, 112018089, 112018090, 112018098, 112026966; beta-glucosidase: 112010864, 112010866, 112033924, 112033931, 112037085, 112037100, 112037103, 112040661.
trans-Cinnamate <=> Cinnamoyl-CoA. ATP + trans-Cinnamate + CoA <=> AMP + Diphosphate + Cinnamoyl-CoA (R02255, EC 6.2.1.12). Catalysed by 4-coumarate--CoA ligase: 111985899, 111992510, 111992511, 111992978, 112001847, 112023411, 112025709, 112026275, 112037357, 112038127.
Cinnamoyl-CoA <=> p-Coumaroyl-CoA. Cinnamoyl-CoA + [Reduced NADPH---hemoprotein reductase] + Oxygen <=> p-Coumaroyl-CoA + [Oxidized NADPH---hemoprotein reductase] + H2O (R08815, EC 1.14.14.91). Catalysed by trans-cinnamate 4-monooxygenase: 111996133, 112004043, 112005113, 112039883.
p-Coumaroyl-CoA <=> p-Coumaroyl quinic acid. p-Coumaroyl-CoA + Quinate <=> CoA + p-Coumaroyl quinic acid (R07432, EC 2.3.1.133). Catalysed by shikimate O-hydroxycinnamoyltransferase: 111983985, 111990517, 111990947, 111992278, 111994477, 111995060, 111998890, 111998891, 112001123, 112003335, 112003563, 112003589, 112003707, 112003976, 112003994, 112004056, 112004177, 112008919, 112010639, 112011965, 112015231, 112015385, 112015570, 112017737, 112020154, 112024953, 112027202, 112027207, 112030427, 112032945, 112033159, 112033417, 112034195, 112034204, 112034716, 112035317, 112035320, 112035321, 112035322, 112035323, 112035326, 112035331, 112035332, 112038476.
p-Coumaroyl quinic acid <=> Chlorogenate. p-Coumaroyl quinic acid + [Reduced NADPH---hemoprotein reductase] + Oxygen <=> Chlorogenate + [Oxidized NADPH---hemoprotein reductase] + H2O (R04342, EC 1.14.14.96). Catalysed by 5-O-(4-coumaroyl)-D-quinate 3'-monooxygenase: 112007479, 112007503.
Caffeoyl-CoA <=> Chlorogenate. Caffeoyl-CoA + Quinate <=> CoA + Chlorogenate (R01945, EC 2.3.1.133). Catalysed by shikimate O-hydroxycinnamoyltransferase: 111983985, 111990517, 111990947, 111992278, 111994477, 111995060, 111998890, 111998891, 112001123, 112003335, 112003563, 112003589, 112003707, 112003976, 112003994, 112004056, 112004177, 112008919, 112010639, 112011965, 112015231, 112015385, 112015570, 112017737, 112020154, 112024953, 112027202, 112027207, 112030427, 112032945, 112033159, 112033417, 112034195, 112034204, 112034716, 112035317, 112035320, 112035321, 112035322, 112035323, 112035326, 112035331, 112035332, 112038476.
Caffeoyl-CoA <=> Eriodictyol chalcone. Caffeoyl-CoA + 3 Malonyl-CoA <=> Eriodictyol chalcone + 4 CoA + 3 CO2 (R07988, EC 2.3.1.74). Catalysed by chalcone synthase: 111992239, 111996007, 112000526, 112012479, 112012481, 112025740, 112027584.
Very-long-chain acyl-CoA + Malonyl-CoA <=> Very-long-chain 3-oxoacyl-CoA. Very-long-chain acyl-CoA + Malonyl-CoA <=> Very-long-chain 3-oxoacyl-CoA + CO2 + CoA (R10825, EC 2.3.1.199). Catalysed by 3-ketoacyl-CoA synthase: 111986644, 111987819, 111988315, 111990392, 111999522, 112000317, 112000318, 112000320, 112000328, 112000330, 112002141, 112002142, 112004711, 112005654, 112008331, 112013180, 112013195, 112020194, 112020195, 112020217, 112020218, 112024529, 112025001, 112026050, 112030764, 112034446, 112037473, 112038607.
Malonyl-CoA <=> Dodecanoyl-[acyl-carrier protein]. Malonyl-CoA + Acetyl-CoA <=> Dodecanoyl-[acyl-carrier protein] (R11671). Catalysed by 3-oxoacyl-[acyl-carrier protein] reductase: 111985469, 111985478, 111995087, 111999698, 111999699, 111999700; enoyl-[acyl-carrier protein] reductase I: 112015283, 112025575; [acyl-carrier-protein] S-malonyltransferase: 112000442, 112023317.
4-Hydroxybenzoate + all-trans-Nonaprenyl diphosphate <=> 3-Nonaprenyl-4-hydroxybenzoate. all-trans-Nonaprenyl diphosphate + 4-Hydroxybenzoate <=> Diphosphate + 3-Nonaprenyl-4-hydroxybenzoate (R07273, EC 2.5.1.39). Catalysed by 4-hydroxybenzoate polyprenyltransferase: 111986174, 111996295, 112010094, 112010103.
(9Z,12Z,15Z)-Octadecatrienoic acid <=> 9(S)-HPOT. (9Z,12Z,15Z)-Octadecatrienoic acid + Oxygen <=> 9(S)-HPOT (R07864, EC 1.13.11.12). Catalysed by lipoxygenase: 111990528, 111990529, 111990533, 111997309, 112001646, 112001647, 112015392, 112018950, 112032371.
9(S)-HPOT <=> 9,10-EOT. 9(S)-HPOT <=> 9,10-EOT + H2O (R07865, EC 4.2.1.92). Catalysed by hydroperoxide dehydratase: 111990355, 111993945, 111997777, 112027073, 112027103, 112029846, 112033787.
9(S)-HPOT <=> 3,6-Nonadienal + 9-Oxononanoic acid. 9(S)-HPOT <=> 9-Oxononanoic acid + 3,6-Nonadienal (R07868). Catalysed by hydroperoxide lyase: 111999205.
(9Z,12Z,15Z)-Octadecatrienoic acid <=> 2(R)-HPOT. (9Z,12Z,15Z)-Octadecatrienoic acid + Oxygen <=> 2(R)-HPOT (R12775, EC 1.13.11.92). Catalysed by fatty acid alpha-dioxygenase: 111986908, 111989239, 111989242, 112027093, 112027097, 112037068, 112038937.
13(S)-HPOT <=> 3-Hexenal + 12-Oxo-9(Z)-dodecenoic acid. 13(S)-HPOT <=> 12-Oxo-9(Z)-dodecenoic acid + 3-Hexenal (R07870). Catalysed by hydroperoxide lyase: 111999205.
3-Hexenal <=> 3-Hexenol. 3-Hexenal + NADH + H+ <=> 3-Hexenol + NAD+ (R10783, EC 1.1.1.1). Catalysed by alcohol dehydrogenase class-P: 111989518, 111989520, 111989521, 111994454, 111997180, 111997183, 112008972, 112009944, 112025054, 112031573, 112034378, 112034402.
